HOT1A3_carveme_annotations_gapfill_model_SEED_model (wosnat/HOT1A3-model): Alanine, aspartate and glutamate metabolism
Organism: an organism or community that the file does not name
15 reactions and 20 genes.
The model file names no subsystems; reactions are grouped by the subsystem or pathway that their identifiers have in BiGG, VMH, KEGG or MetaCyc, so a group may be only a fragment of its pathway.

- H2O + NADP + 4-Oxobutanoate => NADPH + Succinate + 2 H+ in the cytosol_0. Succinate-semialdehyde:NADP+ oxidoreductase (EC 1.2.1.16, 1.2.1.79), encoded by ACZ81_RS18260 or ACZ81_RS19350.
- 2 H2O + NAD + 1-Pyrroline-5-carboxylate <=> NADH + L-Glutamate + H+ in the cytosol_0. S 1 pyrroline 5 carboxylate NAD plus oxidoreductase (EC 1.5.1.12), encoded by ACZ81_RS02780.
- 2-Oxoglutarate + L-Alanine <=> Pyruvate + L-Glutamate in the cytosol_0. L-Alanine:2-oxoglutarate aminotransferase (EC 2.6.1.2), encoded by ACZ81_RS11240 or ACZ81_RS11380.
- H2O + NAD + L-Alanine <=> NADH + NH3 + Pyruvate + H+ in the cytosol_0. L-Alanine:NAD+ oxidoreductase (deaminating) (EC 1.4.1.1), encoded by ACZ81_RS10630.
- L-Glutamine + D-fructose-6-phosphate <=> L-Glutamate + D-Glucosamine phosphate in the cytosol_0. L glutamine D fructose 6 phosphate isomerase deaminating (EC 2.6.1.16), encoded by ACZ81_RS14485 or ACZ81_RS18845.
- H2O + NAD + L-Glutamate <=> NADH + NH3 + 2-Oxoglutarate + H+ in the cytosol_0. L-Glutamate:NAD+ oxidoreductase (deaminating) (EC 1.4.1.2, 1.4.1.3, 1.4.1.4), encoded by ACZ81_RS09420 or ACZ81_RS10250.
- H2O + NADP + L-Glutamate <=> NADPH + NH3 + 2-Oxoglutarate + H+ in the cytosol_0. L-Glutamate:NADP+ oxidoreductase (deaminating) (EC 1.4.1.3, 1.4.1.4), encoded by ACZ81_RS09420 or ACZ81_RS15345 or ACZ81_RS15340.
- 2-Oxoglutarate + L-Aspartate <=> L-Glutamate + Oxaloacetate in the cytosol_0. L-Aspartate:2-oxoglutarate aminotransferase (EC 2.6.1.1), encoded by ACZ81_RS11065 or ACZ81_RS11380.
- ATP + NH3 + L-Glutamate => ADP + Phosphate + L-Glutamine + H+ in the cytosol_0. L-Glutamate:ammonia ligase (ADP-forming) (EC 6.3.1.2), encoded by ACZ81_RS15550.
- H2O + ATP + L-Aspartate + L-Glutamine => PPi + AMP + L-Glutamate + 2 H+ + L-Asparagine in the cytosol_0. L-aspartate:L-glutamine amido-ligase (AMP-forming) (EC 6.3.5.4), encoded by ACZ81_RS06050 or ACZ81_RS13800.
- NADP + 2 L-Glutamate <=> NADPH + 2-Oxoglutarate + L-Glutamine + H+ in the cytosol_0. L-Glutamate:NADP+ oxidoreductase (transaminating) (EC 1.4.1.13), encoded by ACZ81_RS15345 or ACZ81_RS15340.
- H2O + L-Glutamine => NH3 + L-Glutamate in the cytosol_0. L-Glutamine amidohydrolase (EC 3.5.1.2, 3.5.1.38, 6.3.5.4), encoded by ACZ81_RS13670 or ACZ81_RS10125 or ACZ81_RS09275.
- H2O + L-Asparagine => NH3 + L-Aspartate in the cytosol_0. L-Asparagine amidohydrolase (EC 3.5.1.1, 3.5.1.38), encoded by ACZ81_RS09275 or ACZ81_RS08315.
- ATP + NH3 + L-Aspartate => PPi + AMP + 2 H+ + L-Asparagine in the cytosol_0. L-Aspartate:ammonia ligase (AMP-forming) (EC 6.3.1.1, 6.3.5.4), encoded by ACZ81_RS06050.
- H2O + NAD + 4-Oxobutanoate => NADH + Succinate + 2 H+ in the cytosol_0. Succinate-semialdehyde:NAD+ oxidoreductase (EC 1.2.1.16, 1.2.1.24), encoded by ACZ81_RS19350.

Genes: ACZ81_RS18260, ACZ81_RS19350, ACZ81_RS06050, ACZ81_RS13800, ACZ81_RS11240, ACZ81_RS11380, ACZ81_RS14485, ACZ81_RS18845, ACZ81_RS02780, ACZ81_RS09420, ACZ81_RS10250, ACZ81_RS15550, ACZ81_RS13670, ACZ81_RS10125, ACZ81_RS09275, ACZ81_RS15345, ACZ81_RS15340, ACZ81_RS10630, ACZ81_RS11065, ACZ81_RS08315